One subsystem of AGORA2 Enterococcus faecalis 5952, a genome-scale metabolic model of Enterococcus faecalis 5952, version 2.01: 3 reactions and 3 genes.

- 2 H+ + 2 superoxide -> Hydrogen peroxide + O2 in the cytosol. Superoxide Dismutase (EC 1.15.1.1), encoded by UMY_RS10565.
- Hydrogen peroxide + Reduced thioredoxin -> 2 H2O + Oxidized thioredoxin in the cytosol. hydrogen peroxide reductase (thioredoxin) (EC 1.11.1.7), encoded by UMY_RS15535.
- 2 Hydrogen peroxide -> 2 H2O + O2 in the cytosol. Hydrogen-Peroxide:Hydrogen-Peroxide Oxidoreductase Ec:1.11.1.6, encoded by UMY_RS16145.

Genes: UMY_RS10565, UMY_RS15535, UMY_RS16145

Subsystem: ROS detoxification